Biosynthesis of siderophore group nonribosomal peptides in Corynebacterium halotolerans YIM 70093 = DSM 44683
Subsystem of Path2Models BMID000000142765, a genome-scale metabolic model of Corynebacterium halotolerans YIM 70093 = DSM 44683. It holds 1 reaction and 1 gene.
The model assigns no subsystems; reactions are grouped by the KEGG pathway of their KEGG reaction, so a group may be only a fragment of its pathway. Arrows are two-way because the pipeline did not curate directions.

1. chorismate hydroxymutase, EC 5.4.4.2, 5.4.99.6
   chorismate(2-) ⇌ isochorismate(2-)  (intracellular)
   Genes: A605_06575
   KEGG R01717